One subsystem of KBase model GCF_000196435.1, a genome-scale metabolic model of Bartonella tribocorum CIP 105476: 6 reactions and 2 genes.
The model file names no subsystems; reactions are grouped by the subsystem or pathway that their identifiers have in BiGG, VMH, KEGG or MetaCyc, so a group may be only a fragment of its pathway.

reaction | equation | compartment | EC | gene rule | PMID
1D-myo-Inositol 3-phosphate phosphohydrolase | H2O + Inositol 3-phosphate → Phosphate + L-Inositol | cytosol | 3.1.3.25 | BTR_RS10635 | -
ATP:D-glucose 6-phosphotransferase | ATP + D-Glucose ⇌ ADP + H+ + D-glucose-6-phosphate | cytosol | 2.7.1.1, 2.7.1.2 | BTR_RS11995 | -
dTTP:alpha-D-glucose-1-phosphate thymidylyltransferase | Glucose-1-phosphate + TTP → PPi + dTDPglucose | cytosol | 2.7.7.24 | - | -
dTDPglucose 4,6-hydro-lyase | dTDPglucose → H2O + dTDP-4-oxo-6-deoxy-D-glucose | cytosol | 4.2.1.46 | - | -
dTDP-4-dehydro-6-deoxy-D-glucose 3,5-epimerase | dTDP-4-oxo-6-deoxy-D-glucose → dTDP-4-oxo-L-rhamnose | cytosol | 5.1.3.13 | - | -
dTDP-6-deoxy-L-mannose:NADP+ 4-oxidoreductase | NADPH + H+ + dTDP-4-oxo-L-rhamnose → NADP + dTDP-rhamnose | cytosol | 1.1.1.133 | - | -

Genes: BTR_RS10635, BTR_RS11995

Subsystem: Streptomycin biosynthesis